sulfur oxidation II (Fe+3-dependent) in an organism or community that the file does not name
Subsystem of metaCyc (sthiele/pyasp), a genome-scale metabolic model of an organism or community that the file does not name. It holds 3 reactions.
The model file names no subsystems; reactions are grouped by the subsystem or pathway that their identifiers have in BiGG, VMH, KEGG or MetaCyc, so a group may be only a fragment of its pathway.

1. FESO3OXI-RXN
   sulfite: O3S + 2 Fe3+: Fe + H2O: H2O <-> 2 H+: H + sulfate: O4S + 2 Fe2+: Fe  (CCO-CYTOSOL)

2. SULFFEOXIDO-RXN
   S-sulfanylglutathione: C10H16N3O6S2 + 4 Fe3+: Fe + 3 H2O: H2O <-> 6 H+: H + sulfite: O3S + glutathione: C10H16N3O6S + 4 Fe2+: Fe  (CCO-CYTOSOL)

3. R08677
   glutathione: C10H16N3O6S + S0: S <-> S-sulfanylglutathione: C10H16N3O6S2  (CCO-CYTOSOL)